Transport, solvent extrusion in an organism or community that the file does not name
Subsystem of SRR9220035.asm1 (Gibbons-Lab/2021_microbiome_course_data), a genome-scale metabolic model of an organism or community that the file does not name. It holds 3 reactions and 2 genes.
The model file names no subsystems; reactions are grouped by the subsystem or pathway that their identifiers have in BiGG, VMH, KEGG or MetaCyc, so a group may be only a fragment of its pathway.

1. Chloramphenicol extrusion via ABC system (CMtexabc)
   ATP [cytosol] + Chloramphenicol [cytosol] + H2O [cytosol] → ADP [cytosol] + Chloramphenicol [extracellular space] + H+ [cytosol] + Phosphate [cytosol]
   Genes: k141_31_266

2. Formaldehyde extrusion  pp (FALDtpp2)
   Formaldehyde [cytosol] + H+ [periplasm] → Formaldehyde [periplasm] + H+ [cytosol]
   Genes: k141_31_58

3. Phenylethanol extrusiont via ABC system (PEALtabc)
   ATP [cytosol] + H2O [cytosol] + Phenylethyl alcohol [cytosol] → ADP [cytosol] + H+ [cytosol] + Phenylethyl alcohol [extracellular space] + Phosphate [cytosol]
   Genes: k141_31_266